One subsystem of AGORA 1.03 Bacillus sonorensis L12, a genome-scale metabolic model of Bacillus sonorensis L12: 38 reactions and 49 genes.

1. 1-Pyrroline-4-hydroxy-2-carboxylate aminohydrolase (decyclizing)
   1-Pyrroline-4-hydroxy-2-carboxylate + Water + proton <=> 2,5-Dioxopentanoate + Ammonium  (cytosol)
   Genes: g.31657.CDS.632

2. 5-deoxyadenosine nuclosidase
   5-Deoxyadenosine + Water => 5-deoxyribose + Adenine  (cytosol)

3. acetylornithine transaminase, EC 2.6.1.11
   N(2)-acetyl-L-ornithine + 2-Oxoglutarate <=> 2-acetamido-5-oxopentanoate + L-glutamate(1-)  (cytosol)
   Genes: 1274524.3.peg.861

4. glutamate 5-kinase, EC 2.7.2.11
   ATP + L-glutamate(1-) => ADP + L-Glutamate 5-phosphate  (cytosol)
   Genes: 1274524.3.peg.1235 or 1274524.3.peg.2711

5. Glutamate-5-semialdehyde dehydrogenase, reversible
   L-Glutamate 5-phosphate + proton + Nicotinamide adenine dinucleotide phosphate - reduced <=> L-Glutamate 5-semialdehyde + Nicotinamide adenine dinucleotide phosphate + hydrogenphosphate  (cytosol)
   Genes: 1274524.3.peg.1234 or 1274524.3.peg.2710

6. ornithine transacetylase, EC 2.3.1.35
   N(2)-acetyl-L-ornithine + L-glutamate(1-) <=> N-acetyl-L-glutamate(2-) + Ornithine  (cytosol)
   Genes: 1274524.3.peg.104 or 1274524.3.peg.280 or 1274524.3.peg.3266 or 1274524.3.peg.859

7. acetylglutamate kinase, EC 2.7.2.8
   N-acetyl-L-glutamate(2-) + ATP => N-acetyl-L-gamma-glutamyl phosphate(3-) + ADP  (cytosol)
   Genes: 1274524.3.peg.860

8. putative succinylornthine synthesis (hypothetical reaction)
   Ornithine + Succinate => Water + N2-Succinyl-L-ornithine  (cytosol)

9. N-succinyl-L-ornithine transcarbamylase
   Carbamoyl phosphate + N2-Succinyl-L-ornithine => hydrogenphosphate + N-succinyl-L-citrulline  (cytosol)

10. N-succinyl-L-citrulline desuccinylase (spontaneous)
   Water + N-succinyl-L-citrulline => L-citrulline + proton + Succinate  (cytosol)

11. N-(omega)-Hydroxyarginine,NADPH:oxygen oxidoreductase (nitric-oxide-forming)
   Nicotinamide adenine dinucleotide phosphate - reduced + 2 N-(omega)-Hydroxyarginine + 2 O2 <=> 2 L-citrulline + 2 Water + proton + Nicotinamide adenine dinucleotide phosphate + 2 Nitric oxide  (cytosol)
   Genes: g.31657.CDS.1440

12. ornithine transaminase, EC 2.6.1.13
   2-Oxoglutarate + Ornithine => L-Glutamate 5-semialdehyde + L-glutamate(1-)  (cytosol)
   Genes: g.31657.CDS.2818

13. Adenosylmethionine decarboxylase
   S-Adenosyl-L-methionine + proton <=> S-Adenosylmethioninamine + carbon dioxide  (cytosol)
   Genes: g.31657.CDS.2609

14. allophanate hydrolase, EC 3.5.1.54
   Allophanate + Water + 3 proton => 2 carbon dioxide + 2 Ammonium  (cytosol)
   Genes: g.31657.CDS.2945 and g.31657.CDS.3784

15. Arginine deiminase
   L-argininium(1+) + Water => L-citrulline + Ammonium  (cytosol)
   Genes: g.31657.CDS.4347 or g.31657.CDS.4347

16. arginine decarboxylase, EC 4.1.1.19
   L-argininium(1+) + proton => agmatinium(2+) + carbon dioxide  (cytosol)
   Genes: g.31657.CDS.4741 or g.31657.CDS.2539

17. agmatinase, EC 3.5.3.11
   agmatinium(2+) + Water => Putrescine + Urea  (cytosol)
   Genes: g.31657.CDS.3748

18. urease, EC 3.5.1.5
   Water + 2 proton + Urea => carbon dioxide + 2 Ammonium  (cytosol)
   Genes: g.31657.CDS.3209 and g.31657.CDS.3152 and g.31657.CDS.3025

19. Carbamate kinase
   ATP + carbon dioxide + Ammonium => ADP + Carbamoyl phosphate + 2 proton  (cytosol)
   Genes: g.31657.CDS.846 or g.31657.CDS.4743

20. N-acetylornithine carbamoyltransferase
   N(2)-acetyl-L-ornithine + Carbamoyl phosphate => N-Acetyl-L-citrulline + hydrogenphosphate  (cytosol)
   Genes: 1274524.3.peg.3993 or 1274524.3.peg.864

21. L-Erythro-4-Hydroxyglutamate:2-Oxoglutarate Aminotransferase, EC 2.6.1.23
   2-Oxoglutarate + erythro-4-hydroxy-L-glutamate(1-) => 4-hydroxy-2-oxoglutarate(2-) + L-glutamate(1-)  (cytosol)
   Genes: g.31657.CDS.103 or g.31657.CDS.1605 or g.31657.CDS.1572 or g.31657.CDS.3702 or g.31657.CDS.2164 or g.31657.CDS.730 or g.31657.CDS.3253

22. 2-dehydro-3-deoxy-phosphogluconate aldolase, EC 4.1.3.16, 4.1.3.42
   4-hydroxy-2-oxoglutarate(2-) <=> glyoxylate + pyruvate  (cytosol)
   Genes: ((g.31657.CDS.3343 or g.31657.CDS.3902) and (g.31657.CDS.3343 or g.31657.CDS.3902)) or (g.31657.CDS.3343 or g.31657.CDS.3902)

23. gamma-glutamyl-gamma aminobutyric acid dehydrogenase, EC 1.2.1.-
   gamma-glutamyl-gamma-butyraldehyde + Water + Nicotinamide adenine dinucleotide phosphate <=> gamma-glutamyl-gamma aminobutyric acid + 2 proton + Nicotinamide adenine dinucleotide phosphate - reduced  (cytosol)
   Genes: g.31657.CDS.2820

24. Gamma-glutamyl-gamma aminobutyric acid dehydrogenase, NAD
   gamma-glutamyl-gamma-butyraldehyde + Water + Nicotinamide adenine dinucleotide <=> gamma-glutamyl-gamma aminobutyric acid + 2 proton + Nicotinamide adenine dinucleotide - reduced  (cytosol)
   Genes: g.31657.CDS.2820

25. methylthioadenosine nucleosidase, EC 3.2.2.16, 3.2.2.9
   5-Methylthioadenosine + Water => 5-Methylthio-D-ribose + Adenine  (cytosol)
   Genes: g.31657.CDS.2680 and g.31657.CDS.2680

26. 5-methylthioribose kinase, EC 2.7.1.100
   5-Methylthio-D-ribose + ATP => 5-Methylthio-5-deoxy-D-ribose 1-phosphate + ADP + proton  (cytosol)
   Genes: g.31657.CDS.2132

27. 5-Methylthioribose-1-Phosphate Isomerase, EC 5.3.1.23
   5-Methylthio-5-deoxy-D-ribose 1-phosphate <=> 5-Methylthio-5-deoxy-D-ribulose 1-phosphate  (cytosol)
   Genes: g.31657.CDS.2054

28. 5-Methylthio-5-Deoxy-D-Ribulose 1-Phosphate Dehydratase, EC 4.2.1.109
   5-Methylthio-5-deoxy-D-ribulose 1-phosphate => 2,3-diketo-5-methylthio-1-phosphopentane + Water  (cytosol)
   Genes: g.31657.CDS.2168

29. Nitric Oxide Synthase (Intermediate Forming), EC 1.14.13.39
   L-argininium(1+) + proton + Nicotinamide adenine dinucleotide phosphate - reduced + O2 => Water + Nicotinamide adenine dinucleotide phosphate + N-(omega)-Hydroxyarginine  (cytosol)
   Genes: g.31657.CDS.1440

30. L-ProlineNADP+ 5-oxidoreductase
   Nicotinamide adenine dinucleotide phosphate + L-proline <=> 1-Pyrroline-5-carboxylate + 2 proton + Nicotinamide adenine dinucleotide phosphate - reduced  (cytosol)
   Genes: 1274524.3.peg.1236 or 1274524.3.peg.1552 or 1274524.3.peg.2731

31. L-ProlineNAD+ 5-Oxidoreductase, EC 1.5.1.2, 1.5.99.8
   Nicotinamide adenine dinucleotide + L-proline => 1-Pyrroline-5-carboxylate + 2 proton + Nicotinamide adenine dinucleotide - reduced  (cytosol)
   Genes: g.31657.CDS.2426 or (g.31657.CDS.1430 or g.31657.CDS.1886)

32. Proline Dehydrogenase, EC 1.5.-.-, 1.5.99.8
   Flavin adenine dinucleotide oxidized + L-proline => 1-Pyrroline-5-carboxylate + Flavin adenine dinucleotide reduced + proton  (cytosol)
   Genes: g.31657.CDS.4480

33. Succinylarginine dihydrolase, EC 3.5.3.23
   2 Water + 2 proton + N2-Succinyl-L-arginine => carbon dioxide + 2 Ammonium + N2-Succinyl-L-ornithine  (cytosol)
   Genes: g.31657.CDS.4347

34. Spermidine acetyltransferase, EC 2.3.1.57
   Acetyl-CoA + Spermidine => N(1)-acetylspermidinium(2+) + Coenzyme A + proton  (cytosol)
   Genes: g.31657.CDS.1759

35. Spermidine acetyltransferase (N8), EC 2.3.1.57, 2.6.1.29
   Acetyl-CoA + Spermidine => Coenzyme A + proton + N(8)-acetylspermidinium(2+)  (cytosol)
   Genes: g.31657.CDS.1759

36. L-hydroxyproline oxidase (NAD), reversible
   L-1-Pyrroline-3-hydroxy-5-carboxylate + 2 proton + Nicotinamide adenine dinucleotide - reduced <=> trans-4-hydroxy-L-proline + Nicotinamide adenine dinucleotide  (cytosol)
   Genes: g.31657.CDS.2426

37. L-hydroxyproline oxidase (NADP), reversible
   L-1-Pyrroline-3-hydroxy-5-carboxylate + 2 proton + Nicotinamide adenine dinucleotide phosphate - reduced <=> trans-4-hydroxy-L-proline + Nicotinamide adenine dinucleotide phosphate  (cytosol)
   Genes: g.31657.CDS.2426

38. Proline dehydrogenase (trans-4-Hydroxy-L-proline), irreversible
   trans-4-hydroxy-L-proline + Flavin adenine dinucleotide oxidized => L-1-Pyrroline-3-hydroxy-5-carboxylate + Flavin adenine dinucleotide reduced + proton  (cytosol)
   Genes: g.31657.CDS.4480

Subsystem: Arginine and proline metabolism